Glutamate metabolism in Enterococcus faecalis 19116
Subsystem of AGORA2 Enterococcus faecalis 19116, a genome-scale metabolic model of Enterococcus faecalis 19116, version 2.01. It holds 7 reactions and 8 genes.

- D-Glutamate ⇌ L-glutamate in the cytosol. glutamate racemase (EC 5.1.1.3), encoded by 1151195.3.1733.peg.
- 2-Oxoglutarate + L-alanine ⇌ L-glutamate + Pyruvate in the cytosol. L-Alanine Transaminase (EC 2.6.1.2), encoded by 1151195.3.1918.peg.
- ATP + L-glutamate + Ammonium → ADP + L-glutamine + H+ + phosphate in the cytosol. Glutamine Synthetase (EC 6.3.1.2), encoded by 1151195.3.438_18.peg.
- 2 L-glutamate + NADP+ ⇌ 2-Oxoglutarate + L-glutamine + H+ + NADPH in the cytosol. L-Glutamate:NADP+ oxidoreductase (transaminating) (EC 1.4.1.13), encoded by (Q9K_RS06935 or Q9K_RS07035) and unknown gene.
- L-glutamate + H2O + NADP+ ⇌ 2-Oxoglutarate + H+ + NADPH + Ammonium in the cytosol. glutamate dehydrogenase (NADP) (EC 1.4.1.4), encoded by 1151195.3.2019_8.peg.
- 2-Oxoglutarate + L-glutamine + H+ + NADH → 2 L-glutamate + NAD+ in the cytosol. glutamate synthase (NADH2) (EC 1.4.1.13), encoded by 1151195.3.692_2.peg or 1151195.3.712_2.peg.
- 1-Pyrroline-5-carboxylate + 2 H2O + NAD+ → L-glutamate + H+ + NADH in the cytosol. 1-pyrroline-5-carboxylate dehydrogenase (EC 1.5.1.12), no gene assigned.